Peptidoglycan biosynthesis in Limosilactobacillus fermentum MTCC 8711
Subsystem of Lactobacillus fermentum MTCC 8711 (Tjmoutinho/Lactobacillus), a genome-scale metabolic model of Limosilactobacillus fermentum MTCC 8711. It holds 7 reactions and 6 genes.
The model file names no subsystems; reactions are grouped by the subsystem or pathway that their identifiers have in BiGG, VMH, KEGG or MetaCyc, so a group may be only a fragment of its pathway.

1. UDP-N-acetylmuramoyl-L-alanyl-D-glutamate:L-lysine gamma-ligase (ADP-forming) (rxn02009_c), EC 6.3.2.7
   ATP + L-Lysine + UDP-N-acetylmuramoyl-L-alanyl-D-glutamate ⇌ ADP + Phosphate + H+ + UDP-N-acetylmuramoyl-L-alanyl-D-glutamyl-L-lysine  (cytosol)
   Genes: 1366052_._3_._peg_._2146

2. Undecaprenyl-diphosphate phosphohydrolase (rxn03901_c), EC 3.6.1.27
   H2O + Bactoprenyl diphosphate → Phosphate + 2 H+ + Undecaprenylphosphate  (cytosol)
   Genes: 1366052_._3_._peg_._2493

3. UDPMurAc(oyl-L-Ala-D-gamma-Glu-L-Lys-D-Ala-D-Ala):undecaprenyl-phosphate phospho-N-acetylmuramoyl-pentapeptide-transferase (rxn03903_c), EC 2.7.8.13
   Undecaprenylphosphate + UDPMurAc(oyl-L-Ala-D-gamma-Glu-L-Lys-D-Ala-D-Ala) ⇌ UMP + MurAc(oyl-L-Ala-D-gamma-Glu-L-Lys-D-Ala-D-Ala)-diphospho- undecaprenol  (cytosol)
   Genes: 1366052_._3_._peg_._1130

4. UDP-N-acetylmuramoyl-L-alanyl-gamma-D-glutamyl-meso-2,6-diaminopimeloyl-D-alanyl-D-alanine:undecaprenyl-phosphate phospho-N-acetylmuramoyl-pentapeptide-transferase (rxn03904_c), EC 2.7.8.13
   Undecaprenylphosphate + UDP-N-acetylmuramoyl-L-alanyl-D-glutamyl-6-carboxy-L-lysyl-D-alanyl- D-alanine ⇌ UMP + Undecaprenyl-diphospho-N-acetylmuramoyl-L-alanyl-D-glutamyl-meso-2-6-diaminopimeloyl-D-alanyl-D-alanine  (cytosol)
   Genes: 1366052_._3_._peg_._1130

5. UDP-N-acetyl-D-glucosamine:undecaprenyl-diphospho-N-acetylmuramoyl-L-alanyl-gamma-D-glutamyl-meso-2,6-diaminopimeloyl-D-alanyl-D-alanine 4-beta-N-acetylglucosaminlytransferase (rxn03408_c), EC 2.4.1.227
   UDP-N-acetylglucosamine + Undecaprenyl-diphospho-N-acetylmuramoyl-L-alanyl-D-glutamyl-meso-2-6-diaminopimeloyl-D-alanyl-D-alanine ⇌ UDP + Undecaprenyl-diphospho-N-acetylmuramoyl--N-acetylglucosamine-L-ala-D-glu-meso-2-6-diaminopimeloyl-D-ala-D-ala  (cytosol)
   Genes: 1366052_._3_._peg_._1133

6. UDP-N-acetyl-D-glucosamine:N-acetyl-alpha-D-muramyl(oyl-L-Ala-gamma-D-Glu-L-Lys-D-Ala-D-Ala)-diphosphoundecaprenol 4-beta-N-acetylglucosaminlytransferase (rxn03933_c), EC 2.4.1.227
   UDP-N-acetylglucosamine + MurAc(oyl-L-Ala-D-gamma-Glu-L-Lys-D-Ala-D-Ala)-diphospho- undecaprenol ⇌ UDP + Undecaprenyl-diphospho-N-acetylmuramoyl-(N-acetylglucosamine)-L-alanyl-gamma-D-glutamyl-L-lysyl-D-alanyl-D-alanine  (cytosol)
   Genes: 1366052_._3_._peg_._1133

7. Undecaprenyl-diphospho-N-acetylmuramoyl-(N-acetylglucosamine)-L-alanyl-gamma-D-glutamyl-L-lysyl-D-alanyl-D-alanine:ammonia ligase (ADP-forming) (rxn03407_c), EC 6.3.5.-
   ATP + NH3 + Undecaprenyl-diphospho-N-acetylmuramoyl-(N-acetylglucosamine)-L-alanyl-gamma-D-glutamyl-L-lysyl-D-alanyl-D-alanine → ADP + Phosphate + H+ + Undecaprenyl-diphospho-N-acetylmuramoyl-(N-acetylglucosamine)-L-alanyl-D-isoglutaminyl-L-lysyl-D-alanyl-D-alanine  (cytosol)
   Genes: 1366052_._3_._peg_._2139 or 1366052_._3_._peg_._317

Genes: 1366052_._3_._peg_._1133, 1366052_._3_._peg_._1130, 1366052_._3_._peg_._2146, 1366052_._3_._peg_._2139, 1366052_._3_._peg_._317, 1366052_._3_._peg_._2493